Cardiolipin Biosynthesis CL(16:0/16:0/18:2(9Z,11Z)/18:2(9Z,11Z)) (SMP0205962)

Organism: Homo sapiens
Category: Metabolite Pathway / Metabolic

Reactions among these elements
1. Dihydroxyacetone phosphate + NADH => Glycerol 3-phosphate + NAD; enzyme: Glycerol-3-phosphate dehydrogenase [NAD(+)], cytoplasmic (GPD1)
2. LysoPA(16:0/0:0) => PA(16:0/16:0); enzyme: Phosphatidate cytidylyltransferase 2
3. Cytidine triphosphate + PA(16:0/16:0) => Pyrophosphate + CDP-DG(16:0/16:0); enzyme: Phosphatidate cytidylyltransferase 2 (CDS2)
4. CDP-DG(16:0/16:0) => PGP(16:0/16:0); enzyme: CDP-diacylglycerol--glycerol-3-phosphate 3-phosphatidyltransferase, mitochondrial (PGS1)
5. PGP(16:0/16:0) => PG(16:0/16:0); enzyme: Phosphatidylglycerophosphatase and protein-tyrosine phosphatase 1 (PTPMT1)
6. PGP(16:0/16:0) + Water => PG(16:0/16:0) + Phosphate; enzyme: Phosphatidylglycerophosphatase and protein-tyrosine phosphatase 1 (PTPMT1)
7. CDP-DG(16:0/16:0) + Glycerol 3-phosphate => PGP(16:0/16:0) + Cytidine monophosphate; enzyme: CDP-diacylglycerol--glycerol-3-phosphate 3-phosphatidyltransferase, mitochondrial (PGS1)

Proteins
Glycerol-3-phosphate dehydrogenase [NAD(+)], cytoplasmic (GPD1, P21695); 1-Acyl-sn-glycerol-3-phosphate acyltransferase epsilon (AGPAT5, Q9NUQ2); Phosphatidate cytidylyltransferase 2 (CDS2, O95674); CDP-diacylglycerol--glycerol-3-phosphate 3-phosphatidyltransferase, mitochondrial (PGS1, Q32NB8); Phosphatidylglycerophosphatase and protein-tyrosine phosphatase 1 (PTPMT1, Q8WUK0); Cardiolipin synthase (CRLS1, Q9UJA2); Glycerol-3-phosphate acyltransferase

Genes in the diagram
GPAM

Metabolites
CDP-DG(16:0/16:0); CDP-DG(18:2(9Z,11Z)/18:2(9Z,11Z)); Coenzyme A; Cytidine monophosphate; Cytidine triphosphate; Dihydroxyacetone phosphate; Glycerol 3-phosphate; Hydrogen Ion; LysoPA(16:0/0:0); NAD; NADH; PA(16:0/16:0); PG(16:0/16:0); PGP(16:0/16:0); Phosphate; Pyrophosphate; Water

Description
Cardiolipin (CL) is an important component of the inner mitochondrial membrane where it constitutes about 20% of the total lipid composition. It is essential for the optimal function of numerous enzymes that are involved in mitochondrial energy metabolism (Wikipedia). Cardiolipin biosynthesis occurs mainly in the mitochondria, but there also exists an alternative synthesis route for CDP-diacylglycerol that takes place in the endoplasmic reticulum. This second route may supplement this pathway. All membrane-localized enzymes are coloured dark green in the image. First, dihydroxyacetone phosphate (or glycerone phosphate) from glycolysis is used by the cytosolic enzyme glycerol-3-phosphate dehydrogenase [NAD(+)] to synthesize sn-glycerol 3-phosphate. Second, the mitochondrial outer membrane enzyme glycerol-3-phosphate acyltransferase esterifies an acyl-group to the sn-1 position of sn-glycerol 3-phosphate to form 1-acyl-sn-glycerol 3-phosphate (lysophosphatidic acid or LPA). Third, the enzyme 1-acyl-sn-glycerol-3-phosphate acyltransferase converts LPA into phosphatidic acid (PA or 1,2-diacyl-sn-glycerol 3-phosphate) by esterifying an acyl-group to the sn-2 position of the glycerol backbone. PA is then transferred to the inner mitochondrial membrane to continue cardiolipin synthesis. Fourth, magnesium-dependent phosphatidate cytidylyltransferase catalyzes the conversion of PA into CDP-diacylglycerol. Fifth, CDP-diacylglycerol--glycerol-3-phosphate 3-phosphatidyltransferase synthesizes phosphatidylglycerophosphate (PGP). Sixth, phosphatidylglycerophosphatase and protein-tyrosine phosphatase dephosphorylates PGP to form phosphatidylglycerol (PG). Last, cardiolipin synthase catalyzes the synthesis of cardiolipin by transferring a phosphatidyl group from a second CDP-diacylglycerol to PG. It requires a divalent metal cation cofactor.

References
PMID 16678169, PMID 21173190, PMID 22409430, PMID 18238778, PMID 24549054, PMID 7772607, PMID 14702039, PMID 17974005